AGORA2 Staphylococcus aureus M0221, a genome-scale metabolic model of Staphylococcus aureus M0221: subsystems with one or two reactions

Polycyclic aromatic hydrocarbon degradation
1. Salicylate hydroxylase (EC 1.14.13.1)
   1-Hydroxy-2-naphthoate + 2 H+ + NADH + O2 -> 1,2-Naphthalenediol + CO2 + H2O + NAD+  (cytosol)
   Genes: SY3_RS06170
2. salicylate,NADH:oxygen oxidoreductase (1-hydroxylating, decarboxylating), EC 1.14.13.1
   H+ + NADH + O2 + Salicylic acid, o-Hydroxybenzoic acid -> Catechol + CO2 + H2O + NAD+  (cytosol)
   Genes: SY3_RS06170

Benzoate degradation
1. 4-oxalocrotonate tautomerase, EC 5.3.2.6
   2-Hydroxymuconate <-> 4-Oxalocrotonate  (cytosol)
   Genes: SY3_RS14925

Aminobenzoate degradation
1. 4-Nitrophenyl phosphate phosphohydrolase, EC 3.1.3.1, 3.1.3.2, 3.1.3.41
   4-nitrophenyl phosphate(2-) + H2O -> H+ + phosphate + 4-Hydroxynitrobenzene, p-Nitrophenol  (cytosol)
   Genes: SY3_RS07755
2. Acylamide aminohydrolase, EC 3.5.1.4
   Benzamide + H2O -> benzoate + Ammonium  (cytosol)
   Genes: SY3_RS04775

Methane metabolism
1. D-arabino-3-Hexulose 6-phosphate formaldehyde-lyase, EC 4.1.2.43
   formaldehyde + D-ribulose 5-phosphate(2-) <-> D-arabino-6-Phospho-hex-3-ulose  (cytosol)
   Genes: SY3_RS10970
2. 6-phospho-3-hexuloisomerase, EC 5.3.1.27
   D-arabino-6-Phospho-hex-3-ulose <-> D-Fructose 6-phosphate  (cytosol)
   Genes: SY3_RS10975

Oxidative phosphorylation
1. Cytochrome Cbb3 oxidase (Ubiquinol), EC 1.10.3.10
   4 H+ [cytosol] + 0.5 O2 [cytosol] + Ubiquinol-8 [cytosol] -> H2O [cytosol] + 4 H+ [extracellular space] + Ubiquinone-8 [cytosol]
   Genes: 1157016.3.1802_10.peg or 1157016.3.1803_9.peg or 1157016.3.1804_11.peg or 1157016.3.1805_12.peg
2. Inorganic Diphosphatase, EC 3.6.1.1
   H2O + Diphosphate -> H+ + 2 phosphate  (cytosol)
   Genes: SY3_RS04605

tRNA Charging
1. glutamyl-tRNA reductase, EC 1.2.1.70
   L-Glutamyl-tRNA(Glu) + H+ + NADPH -> L-Glutamate 1-semialdehyde + NADP+ + tRNA (Glu)  (cytosol)
   Genes: SY3_RS16705
2. Glutamyl-tRNA synthetase, EC 6.1.1.17
   ATP + L-glutamate + tRNA (Glu) -> AMP + L-Glutamyl-tRNA(Glu) + Diphosphate  (cytosol)
   Genes: SY3_RS10760

Miscellaneous
1. Carboxylic Acid Dissociation, EC 4.2.1.1
   CO2 + H2O <-> H+ + Bicarbonate  (cytosol)

Selenoamino acid metabolism
1. Cystathionine Gamma-Lyase, EC 4.4.1.1
   H2O + selenomethionine <-> 2-Oxobutanoate + Methaneselenol + Ammonium  (cytosol)
   Genes: 1157016.3.1255.peg

Biosynthesis of siderophore group nonribosomal peptides
1. isochorismatase, EC 3.3.2.1
   H2O + Isochorismate -> 2,3-Dihydro-2,3-dihydroxybenzoate + Pyruvate  (cytosol)
   Genes: SY3_RS07850

Nitrogen metabolism
1. nitric oxide dioxygenase, EC 1.14.12.17
   NADH + 2 Nitric oxide + 2 O2 -> H+ + NAD+ + 2 Nitrate  (cytosol)
   Genes: 1157016.3.1030_87.peg
2. nitric oxide dioxygenase, EC 1.14.12.17
   NADPH + 2 Nitric oxide + 2 O2 -> H+ + NADP+ + 2 Nitrate  (cytosol)
   Genes: 1157016.3.1030_87.peg

Lipoate metabolism
1. RE1944, EC 2.3.1.65
   ATP + Lipoate <-> lipoyl-AMP(1-) + Diphosphate  (cytosol)
   Genes: SY3_RS09700 or SY3_RS12940

Sulfur metabolism
1. sulfite reductase (NADPH2), EC 1.8.1.2
   5 H+ + 3 NADPH + Sulfite -> 3 H2O + Hydrogen sulfide + 3 NADP+  (cytosol)
   Genes: 1157016.3.716_15.peg
2. Thioredoxin reductase (EC 1.8.1.9)
   H+ + NADPH + Oxidized thioredoxin <-> NADP+ + Reduced thioredoxin  (cytosol)
   Genes: SY3_RS11965 or SY3_RS06510 or SY3_RS15500

Others
1. Peptide-methionine thioredoxin-disulfide S-oxidoreductase
   H2O + Peptide-L-methionine + Oxidized thioredoxin <-> Peptide-L-methionine (R)-S-oxide + Reduced thioredoxin  (cytosol)
   Genes: SY3_RS15235